Lactobacillus paracasei strain TK1501 (Tjmoutinho/Lactobacillus): Geraniol degradation
Organism: Lacticaseibacillus paracasei
3 reactions and 1 gene.
The model file names no subsystems; reactions are grouped by the subsystem or pathway that their identifiers have in BiGG, VMH, KEGG or MetaCyc, so a group may be only a fragment of its pathway.

1. rxn07875 (rxn07875_c), EC 1.2.1.-, 1.2.1.86
   H2O + NAD + Geranial <=> NADH + 2 H+ + Geranic acid  (cytosol)
   Genes: 1597_._127_._peg_._118

2. rxn07876 (rxn07876_c), EC 1.2.1.-
   H2O + NAD + (R)-(+)-Citronellal <=> NADH + 2 H+ + Citronellate  (cytosol)
   Genes: 1597_._127_._peg_._118

3. rxn07885 (rxn07885_c), EC 1.2.1.-
   H2O + NAD + (S)-(-)-Citronellal <=> NADH + 2 H+ + Citronellate  (cytosol)
   Genes: 1597_._127_._peg_._118